One subsystem of Generated by homology with MetaCyc database (JunGeng/Microbiota-D3), a genome-scale metabolic model of Veillonella parvula DSM 2008: 4 reactions and 5 genes.

1. branched-chain-amino-acid aminotransferase;isoleucine transaminase;L-isoleucine:2-oxoglutarate aminotransferase, EC 2.6.1.42
   2-oxoglutarate + L-isoleucine <-> (S)-3-methyl-2-oxopentanoate + L-glutamate  (system)
   Genes: CKV63_RS02120

2. (S)-2-aceto-2-hydroxybutanoate synthase;acetohydroxybutanoate synthase;pyruvate:2-oxobutanoate acetaldehydetransferase (decarboxylating), EC 2.2.1.6
   2-oxobutanoate + H+ + pyruvate -> (S)-2-aceto-2-hydroxybutanoate + CO2  (system)
   Genes: ilvN or ilvB or ilvB

3. (R)-2,3-dihydroxy-3-methylpentanoate isomeroreductase;(R)-2,3-dihydroxy-3-methylpentanoate:NADP+ oxidoreductase (isomerizing), EC 1.1.1.86
   (S)-2-aceto-2-hydroxybutanoate + NADPH + H+ -> (R)-2,3-dihydroxy-3-methylpentanoate + NADP+  (system)
   Genes: ilvC

4. 2,3-dihydroxy-3-methylvalerate hydro-lyase;(R)-2,3-dihydroxy-3-methylpentanoate dehydratase;dihydroxy-acid dehydratase, EC 4.2.1.9
   (R)-2,3-dihydroxy-3-methylpentanoate -> (S)-3-methyl-2-oxopentanoate + H2O  (system)
   Genes: ilvD

Subsystem: L-isoleucine biosynthesis III